AGORA2 Bacillus mycoides VDM019: Vitamin B2 metabolism
Organism: Bacillus mycoides VDM019
13 reactions and 16 genes.

- D-ribulose 5-phosphate(2-) -> 3,4-dihydroxy-2-butanone 4-phosphate + Formate + H+ in the cytosol. 3,4-Dihydroxy-2-butanone-4-phosphate synthase (EC 4.1.99.12), encoded by 1053246.3.4008_6.peg.
- 4-(1-D-Ribitylamino)-5-aminouracil + 3,4-dihydroxy-2-butanone 4-phosphate -> 6,7-Dimethyl-8-(1-D-ribityl)lumazine + 2 H2O + phosphate in the cytosol. riboflavin synthase (EC 2.5.1.9), encoded by 1053246.3.4009_8.peg.
- 2 6,7-Dimethyl-8-(1-D-ribityl)lumazine -> 4-(1-D-Ribitylamino)-5-aminouracil + Riboflavin in the cytosol. riboflavin synthase (EC 2.5.1.9), encoded by 1053246.3.4007_10.peg.
- ATP + Riboflavin -> ADP + FMN + H+ in the cytosol. Riboflavin Kinase (EC 2.7.1.26), encoded by 1053246.3.3694_17_19.peg.
- ATP + FMN + H+ -> FAD + Diphosphate in the cytosol. FMN Adenylyltransferase (EC 2.7.7.2), encoded by 1053246.3.3694_17_19.peg.
- 2,5-Diamino-6-(ribosylamino)-4-(3H)-pyrimidinone 5-phosphate + H2O + H+ -> 5-Amino-6-(5-phosphoribosylamino)uracil + Ammonium in the cytosol. diaminohydroxyphosphoribosylaminopryrimidine deaminase (25drapp) (EC 3.5.4.26), encoded by 1053246.3.4006_2_5.peg.
- 5-Amino-6-(5-phosphoribosylamino)uracil + H+ + NADPH -> 5-Amino-6-(5-phosphoribitylamino)uracil + NADP+ in the cytosol. 5-amino-6-(5-phosphoribosylamino)uracil reductase (EC 1.1.1.193), encoded by 1053246.3.4006_2_5.peg.
- 5-Amino-6-(5-phosphoribitylamino)uracil + H2O -> 4-(1-D-Ribitylamino)-5-aminouracil + phosphate in the cytosol. pyrimidine phosphatase (EC 3.1.3.-), no gene assigned.
- 4 Fe2+ + 4 H+ + O2 -> 4 Fe3+ + 2 H2O in the cytosol. Ferroxidase (EC 1.16.3.1), encoded by IKK_RS25885 or IKK_RS08850.
- GTP + 3 H2O -> 2,5-Diamino-6-hydroxy-4-(5-phosphoribosylamino)-pyrimidine + Formate + 2 H+ + Diphosphate in the cytosol. GTP cyclohydrolase II (EC 3.5.4.25), encoded by 1053246.3.4008_6.peg.
- 2,5-Diamino-6-hydroxy-4-(5-phosphoribosylamino)-pyrimidine + H2O + H+ -> 5-Amino-6-(5-phosphoribosylamino)uracil + Ammonium in the cytosol. diaminohydroxyphosphoribosylaminopyrimidine deaminase (EC 3.5.4.26), encoded by IKK_RS19250 and IKK_RS19250.
- ATP + GTP -> AMP + Guanosine 3-diphosphate 5-triphosphate + H+ in the cytosol. GTP diphosphokinase (EC 2.7.6.5), encoded by IKK_RS20695 or (WP_002125951.1 or WP_002167636.1 or IKK_RS20395 or WP_002015229.1 or IKK_RS05215).
- H2O + NMN -> phosphate + N-Ribosylnicotinamide in the cytosol. 5-Nucleotidase (dTMP) (EC 3.1.3.35, 3.1.3.5, 3.1.3.89), encoded by IKK_RS04205 or IKK_RS19200.